One subsystem of Path2Models BMID000000140243, a genome-scale metabolic model of Legionella longbeachae serogroup 1 (strain NSW150): 2 reactions and 1 gene.
The model assigns no subsystems; reactions are grouped by the KEGG pathway of their KEGG reaction, so a group may be only a fragment of its pathway. Arrows are two-way because the pipeline did not curate directions.

- H2O + NADP(+) + all-trans-violaxanthin <-> H(+) + dioxygen + antheraxanthin + NADPH in the intracellular. zeaxanthin,NAD(P)H:oxygen oxidoreductase (EC 1.14.13.90), encoded by MetaCyc_GJAR_2326_MONOMER.
- H2O + NADP(+) + antheraxanthin <-> H(+) + dioxygen + zeaxanthin + NADPH in the intracellular. zeaxanthin,NADPH:oxygen oxidoreductase (EC 1.14.13.90), encoded by MetaCyc_GJAR_2326_MONOMER.

Subsystem: Carotenoid biosynthesis